One subsystem of AGORA2 Salmonella enterica subsp enterica serovar Enteritidis str 607308 16, a genome-scale metabolic model of Salmonella enterica subsp enterica serovar Enteritidis str 607308 16, version 2.01: 6 reactions and 8 genes.

1. Adenosine phosphosulfate reductase (Menaquinol), EC 1.8.4.8
   Menaquinol 8 + Phosphoadenosine phosphosulfate -> 2 H+ + Menaquinone 8 + adenosine 3,5-bismonophosphate(4-) + Sulfite  (cytosol)
   Genes: 887068.3.569_12.peg

2. sulfite reductase (NADPH2), EC 1.8.1.2
   5 H+ + 3 NADPH + Sulfite -> 3 H2O + Hydrogen sulfide + 3 NADP+  (cytosol)
   Genes: 887068.3.570_14.peg or 887068.3.571_15.peg

3. Thiosulfate Sulfurtransferase, EC 2.8.1.1
   hydrogen cyanide + thiosulfate(2-) <-> H+ + Sulfite + thiocyanate  (cytosol)
   Genes: SEEE0816_RS40875

4. Sulfate adenyltransferase, EC 2.7.7.4
   ATP + GTP + H2O + sulfate -> 5-adenylyl sulfate(2-) + GDP + phosphate + Diphosphate  (cytosol)
   Genes: SEEE0816_RS27175 and SEEE0816_RS27170

5. AMP,sulfite:thioredoxin-disulfide oxidoreductase(adenosine-5-phosphosulfate-forming), EC 1.8.4.10
   H2O + Phosphoadenosine phosphosulfate + Reduced thioredoxin -> AMP + 2 H+ + phosphate + Sulfite + Oxidized thioredoxin  (cytosol)
   Genes: unknown gene and SEEE0816_RS27230

6. Thioredoxin reductase (EC 1.8.1.9)
   H+ + NADPH + Oxidized thioredoxin <-> NADP+ + Reduced thioredoxin  (cytosol)
   Genes: SEEE0816_RS32885

Subsystem: Sulfur metabolism